# Degradation of flavonoids - Streptomyces malaysiensis subsp. malaysiensis DSM 4137
KEGG pathway smal00946
Organism: Streptomyces malaysiensis subsp. malaysiensis DSM 4137 (Prokaryotes > Bacteria > Actinomycetota > Streptomyces)
Derived from the reference map by orthology, which does not show that the pathway is active here.
Class: Metabolism > Biosynthesis of other secondary metabolites

## Reactions
Daidzin => Daidzein. Daidzin + H2O <=> Daidzein + beta-D-Glucose (R13051, EC 3.2.1.21). Catalysed by beta-glucosidase: SMALA_6720, SMALA_7205, SMALA_0299, SMALA_2389; beta-glucosidase: SMALA_2851, SMALA_7188.
Genistin => Genistein. Genistin + H2O <=> Genistein + beta-D-Glucose (R13052, EC 3.2.1.21). Catalysed by beta-glucosidase: SMALA_6720, SMALA_7205, SMALA_0299, SMALA_2389; beta-glucosidase: SMALA_2851, SMALA_7188.
Rutin => Isoquercitrin. Rutin + H2O <=> Isoquercitrin + beta-L-Rhamnose (R13063, EC 3.2.1.40). Catalysed by alpha-L-rhamnosidase: SMALA_6691, SMALA_7952.
Isoquercitrin => Quercetin. Isoquercitrin + H2O <=> Quercetin + beta-D-Glucose (R13065, EC 3.2.1.21). Catalysed by beta-glucosidase: SMALA_6720, SMALA_7205, SMALA_0299, SMALA_2389; beta-glucosidase: SMALA_2851, SMALA_7188.
Naringin => Naringenin 7-O-beta-D-glucoside. Naringin + H2O <=> Naringenin 7-O-beta-D-glucoside + beta-L-Rhamnose (R13064, EC 3.2.1.40). Catalysed by alpha-L-rhamnosidase: SMALA_6691, SMALA_7952.
Naringenin 7-O-beta-D-glucoside => Naringenin. Naringenin 7-O-beta-D-glucoside + H2O <=> Naringenin + beta-D-Glucose (R13081, EC 3.2.1.21). Catalysed by beta-glucosidase: SMALA_6720, SMALA_7205, SMALA_0299, SMALA_2389; beta-glucosidase: SMALA_2851, SMALA_7188.
